ecModel_batch (SysBioChalmers/EnzymeConstrained_humanModels): Transport reactions (part 1 of 14)
Organism: Homo sapiens
3086 reactions and 337 genes.

1. HMR_7300
   (alpha-D-mannosyl)7-beta-D-mannosyl-diacetylchitobiosyl-L-asparagine, isoform B (protein) [endoplasmic reticulum] → (alpha-D-mannosyl)7-beta-D-mannosyl-diacetylchitobiosyl-L-asparagine, isoform B (protein) [Golgi apparatus]

2. HMR_0004
   1-acylglycerol-chylomicron pool [extracellular] → 1-acylglycerol-chylomicron pool [cytosol]

3. HMR_0009
   1-acylglycerol-VLDL pool [extracellular] → 1-acylglycerol-VLDL pool [cytosol]

4. HMR 0015 (HMR_0015)
   NEFA blood pool in → 0.0048 (10Z)-heptadecenoic acid + 0.0016 (11Z,14Z)-eicosadienoic acid + 0.0016 (11Z,14Z,17Z)-eicosatrienoic acid + 0.0001 (13Z)-eicosenoic acid + 0.0001 (13Z)-octadecenoic acid + 0.0001 (13Z,16Z)-docosadienoic acid + 0.0001 (4Z,7Z,10Z,13Z,16Z)-DPA + 0.0001 (6Z,9Z)-octadecadienoic acid + 0.0001 (6Z,9Z,12Z,15Z,18Z)-TPA + 0.0001 (6Z,9Z,12Z,15Z,18Z,21Z)-THA + 0.0001 (7Z)-octadecenoic acid + 0.0001 (7Z)-tetradecenoic acid + 0.0001 (9E)-tetradecenoic acid + 0.0001 (9Z,12Z,15Z,18Z)-TTA + 0.0001 (9Z,12Z,15Z,18Z,21Z)-TPA + 0.0001 10,13,16,19-docosatetraenoic acid + 0.0001 10,13,16-docosatriynoic acid + 0.0001 12,15,18,21-tetracosatetraenoic acid + 0.0001 13,16,19-docosatrienoic acid + 0.0001 7-palmitoleic acid + 0.0001 8,11-eicosadienoic acid + 0.0001 9-eicosenoic acid + 0.0001 9-heptadecylenic acid + 0.0017 adrenic acid + 0.0137 arachidonate + 0.0007 behenic acid + 0.0005 cerotic acid + 0.0001 cis-cetoleic acid + 0.0002 cis-erucic acid + 0.0001 cis-gondoic acid + 0.0001 cis-vaccenic acid + 0.0046 DHA + 0.0025 dihomo-gamma-linolenate + 0.0019 DPA + 0.0011 eicosanoate + 0.0001 elaidate + 0.002 EPA + 0.0048 gamma-linolenate + 0.0001 henicosanoic acid + 0.0034 lauric acid + 0.0012 lignocerate + 0.071 linoleate + 0.0005 linolenate + 0.0056 margaric acid + 0.0005 mead acid + 0.0283 myristic acid + 0.0003 nervonic acid + 0.0001 nonadecylic acid + 0.3746 oleate + 0.0001 omega-3-arachidonic acid + 0.2949 palmitate + 0.0686 palmitolate + 0.003 pentadecylic acid + 0.0001 physeteric acid + 0.1031 stearate + 0.0001 stearidonic acid + 0.0002 tricosanoic acid + 0.0001 tridecylic acid + 0.0001 ximenic acid  (extracellular)

5. (arm) (arm_HMR_0240)
   (10Z)-heptadecenoic acid → pmet_HMR_0240  (extracellular)
   Genes: SLC27A1 or FABP5 or SLC27A4 or FABP6

6. (No1) (HMR_0240No1)
   4.6296e-05 prot_Q6PCB7 [extracellular] + pmet_HMR_0240 [extracellular] → (10Z)-heptadecenoic acid [cytosol]
   Genes: SLC27A1

7. HMR 0243 (HMR_0243)
   (10Z)-heptadecenoic acid [cytosol] + ATP [cytosol] + H2O [cytosol] → (10Z)-heptadecenoic acid [extracellular] + ADP [cytosol] + H+ [cytosol] + Pi [cytosol]
   Genes: ABCA1

8. (No2) (HMR_0240No2)
   4.6296e-05 prot_Q01469 [extracellular] + pmet_HMR_0240 [extracellular] → (10Z)-heptadecenoic acid [cytosol]
   Genes: FABP5

9. (No3) (HMR_0240No3)
   4.6296e-05 prot_Q6P1M0 [extracellular] + pmet_HMR_0240 [extracellular] → (10Z)-heptadecenoic acid [cytosol]
   Genes: SLC27A4

10. (No4) (HMR_0240No4)
   4.6296e-05 prot_P51161 [extracellular] + pmet_HMR_0240 [extracellular] → (10Z)-heptadecenoic acid [cytosol]
   Genes: FABP6

11. (arm) (arm_HMR_0428)
   (11Z,14Z)-eicosadienoic acid → pmet_HMR_0428  (extracellular)
   Genes: SLC27A1 or FABP5 or SLC27A4 or FABP6

12. (No1) (HMR_0428No1)
   4.6296e-05 prot_Q6PCB7 [extracellular] + pmet_HMR_0428 [extracellular] → (11Z,14Z)-eicosadienoic acid [cytosol]
   Genes: SLC27A1

13. HMR 0431 (HMR_0431)
   (11Z,14Z)-eicosadienoic acid [cytosol] + ATP [cytosol] + H2O [cytosol] → (11Z,14Z)-eicosadienoic acid [extracellular] + ADP [cytosol] + H+ [cytosol] + Pi [cytosol]
   Genes: ABCA1

14. (No2) (HMR_0428No2)
   4.6296e-05 prot_Q01469 [extracellular] + pmet_HMR_0428 [extracellular] → (11Z,14Z)-eicosadienoic acid [cytosol]
   Genes: FABP5

15. (No3) (HMR_0428No3)
   4.6296e-05 prot_Q6P1M0 [extracellular] + pmet_HMR_0428 [extracellular] → (11Z,14Z)-eicosadienoic acid [cytosol]
   Genes: SLC27A4

16. (No4) (HMR_0428No4)
   4.6296e-05 prot_P51161 [extracellular] + pmet_HMR_0428 [extracellular] → (11Z,14Z)-eicosadienoic acid [cytosol]
   Genes: FABP6

17. (arm) (arm_HMR_0380)
   (11Z,14Z,17Z)-eicosatrienoic acid → pmet_HMR_0380  (extracellular)
   Genes: SLC27A1 or FABP5 or SLC27A4 or FABP6

18. (No1) (HMR_0380No1)
   4.6296e-05 prot_Q6PCB7 [extracellular] + pmet_HMR_0380 [extracellular] → (11Z,14Z,17Z)-eicosatrienoic acid [cytosol]
   Genes: SLC27A1

19. HMR 0383 (HMR_0383)
   (11Z,14Z,17Z)-eicosatrienoic acid [cytosol] + ATP [cytosol] + H2O [cytosol] → (11Z,14Z,17Z)-eicosatrienoic acid [extracellular] + ADP [cytosol] + H+ [cytosol] + Pi [cytosol]
   Genes: ABCA1

20. (No2) (HMR_0380No2)
   4.6296e-05 prot_Q01469 [extracellular] + pmet_HMR_0380 [extracellular] → (11Z,14Z,17Z)-eicosatrienoic acid [cytosol]
   Genes: FABP5

21. (No3) (HMR_0380No3)
   4.6296e-05 prot_Q6P1M0 [extracellular] + pmet_HMR_0380 [extracellular] → (11Z,14Z,17Z)-eicosatrienoic acid [cytosol]
   Genes: SLC27A4

22. (No4) (HMR_0380No4)
   4.6296e-05 prot_P51161 [extracellular] + pmet_HMR_0380 [extracellular] → (11Z,14Z,17Z)-eicosatrienoic acid [cytosol]
   Genes: FABP6

23. (arm) (arm_HMR_0288)
   (13Z)-eicosenoic acid → pmet_HMR_0288  (extracellular)
   Genes: SLC27A1 or FABP5 or SLC27A4 or FABP6

24. (No1) (HMR_0288No1)
   4.6296e-05 prot_Q6PCB7 [extracellular] + pmet_HMR_0288 [extracellular] → (13Z)-eicosenoic acid [cytosol]
   Genes: SLC27A1

25. HMR 0291 (HMR_0291)
   (13Z)-eicosenoic acid [cytosol] + ATP [cytosol] + H2O [cytosol] → (13Z)-eicosenoic acid [extracellular] + ADP [cytosol] + H+ [cytosol] + Pi [cytosol]
   Genes: ABCA1

26. (No2) (HMR_0288No2)
   4.6296e-05 prot_Q01469 [extracellular] + pmet_HMR_0288 [extracellular] → (13Z)-eicosenoic acid [cytosol]
   Genes: FABP5

27. (No3) (HMR_0288No3)
   4.6296e-05 prot_Q6P1M0 [extracellular] + pmet_HMR_0288 [extracellular] → (13Z)-eicosenoic acid [cytosol]
   Genes: SLC27A4

28. (No4) (HMR_0288No4)
   4.6296e-05 prot_P51161 [extracellular] + pmet_HMR_0288 [extracellular] → (13Z)-eicosenoic acid [cytosol]
   Genes: FABP6

29. (arm) (arm_HMR_0254)
   (13Z)-octadecenoic acid → pmet_HMR_0254  (extracellular)
   Genes: SLC27A1 or FABP5 or SLC27A4 or FABP6

30. (No1) (HMR_0254No1)
   4.6296e-05 prot_Q6PCB7 [extracellular] + pmet_HMR_0254 [extracellular] → (13Z)-octadecenoic acid [cytosol]
   Genes: SLC27A1

31. HMR 0257 (HMR_0257)
   (13Z)-octadecenoic acid [cytosol] + ATP [cytosol] + H2O [cytosol] → (13Z)-octadecenoic acid [extracellular] + ADP [cytosol] + H+ [cytosol] + Pi [cytosol]
   Genes: ABCA1

32. (No2) (HMR_0254No2)
   4.6296e-05 prot_Q01469 [extracellular] + pmet_HMR_0254 [extracellular] → (13Z)-octadecenoic acid [cytosol]
   Genes: FABP5

33. (No3) (HMR_0254No3)
   4.6296e-05 prot_Q6P1M0 [extracellular] + pmet_HMR_0254 [extracellular] → (13Z)-octadecenoic acid [cytosol]
   Genes: SLC27A4

34. (No4) (HMR_0254No4)
   4.6296e-05 prot_P51161 [extracellular] + pmet_HMR_0254 [extracellular] → (13Z)-octadecenoic acid [cytosol]
   Genes: FABP6

35. (arm) (arm_HMR_0432)
   (13Z,16Z)-docosadienoic acid → pmet_HMR_0432  (extracellular)
   Genes: SLC27A1 or FABP5 or SLC27A4 or FABP6

36. (No1) (HMR_0432No1)
   4.6296e-05 prot_Q6PCB7 [extracellular] + pmet_HMR_0432 [extracellular] → (13Z,16Z)-docosadienoic acid [cytosol]
   Genes: SLC27A1

37. HMR 0435 (HMR_0435)
   (13Z,16Z)-docosadienoic acid [cytosol] + ATP [cytosol] + H2O [cytosol] → (13Z,16Z)-docosadienoic acid [extracellular] + ADP [cytosol] + H+ [cytosol] + Pi [cytosol]
   Genes: ABCA1

38. (No2) (HMR_0432No2)
   4.6296e-05 prot_Q01469 [extracellular] + pmet_HMR_0432 [extracellular] → (13Z,16Z)-docosadienoic acid [cytosol]
   Genes: FABP5

39. (No3) (HMR_0432No3)
   4.6296e-05 prot_Q6P1M0 [extracellular] + pmet_HMR_0432 [extracellular] → (13Z,16Z)-docosadienoic acid [cytosol]
   Genes: SLC27A4

40. (No4) (HMR_0432No4)
   4.6296e-05 prot_P51161 [extracellular] + pmet_HMR_0432 [extracellular] → (13Z,16Z)-docosadienoic acid [cytosol]
   Genes: FABP6

41. (arm) (arm_HMR_0424)
   (4Z,7Z,10Z,13Z,16Z)-DPA → pmet_HMR_0424  (extracellular)
   Genes: SLC27A1 or FABP5 or SLC27A4 or FABP6

42. (No1) (HMR_0424No1)
   4.6296e-05 prot_Q6PCB7 [extracellular] + pmet_HMR_0424 [extracellular] → (4Z,7Z,10Z,13Z,16Z)-DPA [cytosol]
   Genes: SLC27A1

43. HMR 0427 (HMR_0427)
   (4Z,7Z,10Z,13Z,16Z)-DPA [cytosol] + ATP [cytosol] + H2O [cytosol] → (4Z,7Z,10Z,13Z,16Z)-DPA [extracellular] + ADP [cytosol] + H+ [cytosol] + Pi [cytosol]
   Genes: ABCA1

44. (No2) (HMR_0424No2)
   4.6296e-05 prot_Q01469 [extracellular] + pmet_HMR_0424 [extracellular] → (4Z,7Z,10Z,13Z,16Z)-DPA [cytosol]
   Genes: FABP5

45. (No3) (HMR_0424No3)
   4.6296e-05 prot_Q6P1M0 [extracellular] + pmet_HMR_0424 [extracellular] → (4Z,7Z,10Z,13Z,16Z)-DPA [cytosol]
   Genes: SLC27A4

46. (No4) (HMR_0424No4)
   4.6296e-05 prot_P51161 [extracellular] + pmet_HMR_0424 [extracellular] → (4Z,7Z,10Z,13Z,16Z)-DPA [cytosol]
   Genes: FABP6

47. (arm) (arm_HMR_0274)
   (6Z,9Z)-octadecadienoic acid → pmet_HMR_0274  (extracellular)
   Genes: SLC27A1 or FABP5 or SLC27A4 or FABP6

48. (No1) (HMR_0274No1)
   4.6296e-05 prot_Q6PCB7 [extracellular] + pmet_HMR_0274 [extracellular] → (6Z,9Z)-octadecadienoic acid [cytosol]
   Genes: SLC27A1

49. HMR 0277 (HMR_0277)
   (6Z,9Z)-octadecadienoic acid [cytosol] + ATP [cytosol] + H2O [cytosol] → (6Z,9Z)-octadecadienoic acid [extracellular] + ADP [cytosol] + H+ [cytosol] + Pi [cytosol]
   Genes: ABCA1

50. (No2) (HMR_0274No2)
   4.6296e-05 prot_Q01469 [extracellular] + pmet_HMR_0274 [extracellular] → (6Z,9Z)-octadecadienoic acid [cytosol]
   Genes: FABP5

51. (No3) (HMR_0274No3)
   4.6296e-05 prot_Q6P1M0 [extracellular] + pmet_HMR_0274 [extracellular] → (6Z,9Z)-octadecadienoic acid [cytosol]
   Genes: SLC27A4

52. (No4) (HMR_0274No4)
   4.6296e-05 prot_P51161 [extracellular] + pmet_HMR_0274 [extracellular] → (6Z,9Z)-octadecadienoic acid [cytosol]
   Genes: FABP6

53. (arm) (arm_HMR_0420)
   (6Z,9Z,12Z,15Z,18Z)-TPA → pmet_HMR_0420  (extracellular)
   Genes: SLC27A1 or FABP5 or SLC27A4 or FABP6

54. (No1) (HMR_0420No1)
   4.6296e-05 prot_Q6PCB7 [extracellular] + pmet_HMR_0420 [extracellular] → (6Z,9Z,12Z,15Z,18Z)-TPA [cytosol]
   Genes: SLC27A1

55. HMR 0423 (HMR_0423)
   (6Z,9Z,12Z,15Z,18Z)-TPA [cytosol] + ATP [cytosol] + H2O [cytosol] → (6Z,9Z,12Z,15Z,18Z)-TPA [extracellular] + ADP [cytosol] + H+ [cytosol] + Pi [cytosol]
   Genes: ABCA1

56. (No2) (HMR_0420No2)
   4.6296e-05 prot_Q01469 [extracellular] + pmet_HMR_0420 [extracellular] → (6Z,9Z,12Z,15Z,18Z)-TPA [cytosol]
   Genes: FABP5

57. (No3) (HMR_0420No3)
   4.6296e-05 prot_Q6P1M0 [extracellular] + pmet_HMR_0420 [extracellular] → (6Z,9Z,12Z,15Z,18Z)-TPA [cytosol]
   Genes: SLC27A4

58. (No4) (HMR_0420No4)
   4.6296e-05 prot_P51161 [extracellular] + pmet_HMR_0420 [extracellular] → (6Z,9Z,12Z,15Z,18Z)-TPA [cytosol]
   Genes: FABP6

59. (arm) (arm_HMR_0372)
   (6Z,9Z,12Z,15Z,18Z,21Z)-THA → pmet_HMR_0372  (extracellular)
   Genes: SLC27A1 or FABP5 or SLC27A4 or FABP6

60. (No1) (HMR_0372No1)
   4.6296e-05 prot_Q6PCB7 [extracellular] + pmet_HMR_0372 [extracellular] → (6Z,9Z,12Z,15Z,18Z,21Z)-THA [cytosol]
   Genes: SLC27A1

61. HMR 0375 (HMR_0375)
   (6Z,9Z,12Z,15Z,18Z,21Z)-THA [cytosol] + ATP [cytosol] + H2O [cytosol] → (6Z,9Z,12Z,15Z,18Z,21Z)-THA [extracellular] + ADP [cytosol] + H+ [cytosol] + Pi [cytosol]
   Genes: ABCA1

62. (No2) (HMR_0372No2)
   4.6296e-05 prot_Q01469 [extracellular] + pmet_HMR_0372 [extracellular] → (6Z,9Z,12Z,15Z,18Z,21Z)-THA [cytosol]
   Genes: FABP5

63. (No3) (HMR_0372No3)
   4.6296e-05 prot_Q6P1M0 [extracellular] + pmet_HMR_0372 [extracellular] → (6Z,9Z,12Z,15Z,18Z,21Z)-THA [cytosol]
   Genes: SLC27A4

64. (No4) (HMR_0372No4)
   4.6296e-05 prot_P51161 [extracellular] + pmet_HMR_0372 [extracellular] → (6Z,9Z,12Z,15Z,18Z,21Z)-THA [cytosol]
   Genes: FABP6

65. (arm) (arm_HMR_0270)
   (7Z)-octadecenoic acid → pmet_HMR_0270  (extracellular)
   Genes: SLC27A1 or FABP5 or SLC27A4 or FABP6

66. (No1) (HMR_0270No1)
   4.6296e-05 prot_Q6PCB7 [extracellular] + pmet_HMR_0270 [extracellular] → (7Z)-octadecenoic acid [cytosol]
   Genes: SLC27A1

67. HMR 0273 (HMR_0273)
   (7Z)-octadecenoic acid [cytosol] + ATP [cytosol] + H2O [cytosol] → (7Z)-octadecenoic acid [extracellular] + ADP [cytosol] + H+ [cytosol] + Pi [cytosol]
   Genes: ABCA1

68. (No2) (HMR_0270No2)
   4.6296e-05 prot_Q01469 [extracellular] + pmet_HMR_0270 [extracellular] → (7Z)-octadecenoic acid [cytosol]
   Genes: FABP5

69. (No3) (HMR_0270No3)
   4.6296e-05 prot_Q6P1M0 [extracellular] + pmet_HMR_0270 [extracellular] → (7Z)-octadecenoic acid [cytosol]
   Genes: SLC27A4

70. (No4) (HMR_0270No4)
   4.6296e-05 prot_P51161 [extracellular] + pmet_HMR_0270 [extracellular] → (7Z)-octadecenoic acid [cytosol]
   Genes: FABP6

71. (arm) (arm_HMR_0203)
   (7Z)-tetradecenoic acid → pmet_HMR_0203  (extracellular)
   Genes: SLC27A1 or FABP5 or SLC27A4 or FABP6

72. (No1) (HMR_0203No1)
   4.6296e-05 prot_Q6PCB7 [extracellular] + pmet_HMR_0203 [extracellular] → (7Z)-tetradecenoic acid [cytosol]
   Genes: SLC27A1

73. HMR 0207 (HMR_0207)
   (7Z)-tetradecenoic acid [cytosol] + ATP [cytosol] + H2O [cytosol] → (7Z)-tetradecenoic acid [extracellular] + ADP [cytosol] + H+ [cytosol] + Pi [cytosol]
   Genes: ABCA1

74. (No2) (HMR_0203No2)
   4.6296e-05 prot_Q01469 [extracellular] + pmet_HMR_0203 [extracellular] → (7Z)-tetradecenoic acid [cytosol]
   Genes: FABP5

75. (No3) (HMR_0203No3)
   4.6296e-05 prot_Q6P1M0 [extracellular] + pmet_HMR_0203 [extracellular] → (7Z)-tetradecenoic acid [cytosol]
   Genes: SLC27A4

76. (No4) (HMR_0203No4)
   4.6296e-05 prot_P51161 [extracellular] + pmet_HMR_0203 [extracellular] → (7Z)-tetradecenoic acid [cytosol]
   Genes: FABP6

77. (arm) (arm_HMR_0199)
   (9E)-tetradecenoic acid → pmet_HMR_0199  (extracellular)
   Genes: SLC27A1 or FABP5 or SLC27A4 or FABP6

78. (No1) (HMR_0199No1)
   4.6296e-05 prot_Q6PCB7 [extracellular] + pmet_HMR_0199 [extracellular] → (9E)-tetradecenoic acid [cytosol]
   Genes: SLC27A1

79. HMR_0202
   (9E)-tetradecenoic acid [cytosol] + ATP [cytosol] + H2O [cytosol] → (9E)-tetradecenoic acid [extracellular] + ADP [cytosol] + H+ [cytosol] + Pi [cytosol]
   Genes: ABCA1

80. (No2) (HMR_0199No2)
   4.6296e-05 prot_Q01469 [extracellular] + pmet_HMR_0199 [extracellular] → (9E)-tetradecenoic acid [cytosol]
   Genes: FABP5

81. (No3) (HMR_0199No3)
   4.6296e-05 prot_Q6P1M0 [extracellular] + pmet_HMR_0199 [extracellular] → (9E)-tetradecenoic acid [cytosol]
   Genes: SLC27A4

82. (No4) (HMR_0199No4)
   4.6296e-05 prot_P51161 [extracellular] + pmet_HMR_0199 [extracellular] → (9E)-tetradecenoic acid [cytosol]
   Genes: FABP6

83. (arm) (arm_HMR_0416)
   (9Z,12Z,15Z,18Z)-TTA → pmet_HMR_0416  (extracellular)
   Genes: SLC27A1 or FABP5 or SLC27A4 or FABP6

84. (No1) (HMR_0416No1)
   4.6296e-05 prot_Q6PCB7 [extracellular] + pmet_HMR_0416 [extracellular] → (9Z,12Z,15Z,18Z)-TTA [cytosol]
   Genes: SLC27A1

85. HMR 0419 (HMR_0419)
   (9Z,12Z,15Z,18Z)-TTA [cytosol] + ATP [cytosol] + H2O [cytosol] → (9Z,12Z,15Z,18Z)-TTA [extracellular] + ADP [cytosol] + H+ [cytosol] + Pi [cytosol]
   Genes: ABCA1

86. (No2) (HMR_0416No2)
   4.6296e-05 prot_Q01469 [extracellular] + pmet_HMR_0416 [extracellular] → (9Z,12Z,15Z,18Z)-TTA [cytosol]
   Genes: FABP5

87. (No3) (HMR_0416No3)
   4.6296e-05 prot_Q6P1M0 [extracellular] + pmet_HMR_0416 [extracellular] → (9Z,12Z,15Z,18Z)-TTA [cytosol]
   Genes: SLC27A4

88. (No4) (HMR_0416No4)
   4.6296e-05 prot_P51161 [extracellular] + pmet_HMR_0416 [extracellular] → (9Z,12Z,15Z,18Z)-TTA [cytosol]
   Genes: FABP6

89. (arm) (arm_HMR_0368)
   (9Z,12Z,15Z,18Z,21Z)-TPA → pmet_HMR_0368  (extracellular)
   Genes: SLC27A1 or FABP5 or SLC27A4 or FABP6

90. (No1) (HMR_0368No1)
   4.6296e-05 prot_Q6PCB7 [extracellular] + pmet_HMR_0368 [extracellular] → (9Z,12Z,15Z,18Z,21Z)-TPA [cytosol]
   Genes: SLC27A1

91. HMR 0371 (HMR_0371)
   (9Z,12Z,15Z,18Z,21Z)-TPA [cytosol] + ATP [cytosol] + H2O [cytosol] → (9Z,12Z,15Z,18Z,21Z)-TPA [extracellular] + ADP [cytosol] + H+ [cytosol] + Pi [cytosol]
   Genes: ABCA1

92. (No2) (HMR_0368No2)
   4.6296e-05 prot_Q01469 [extracellular] + pmet_HMR_0368 [extracellular] → (9Z,12Z,15Z,18Z,21Z)-TPA [cytosol]
   Genes: FABP5

93. (No3) (HMR_0368No3)
   4.6296e-05 prot_Q6P1M0 [extracellular] + pmet_HMR_0368 [extracellular] → (9Z,12Z,15Z,18Z,21Z)-TPA [cytosol]
   Genes: SLC27A4

94. (No4) (HMR_0368No4)
   4.6296e-05 prot_P51161 [extracellular] + pmet_HMR_0368 [extracellular] → (9Z,12Z,15Z,18Z,21Z)-TPA [cytosol]
   Genes: FABP6

95. (arm) (arm_HMR_0388)
   10,13,16,19-docosatetraenoic acid → pmet_HMR_0388  (extracellular)
   Genes: SLC27A1 or FABP5 or SLC27A4 or FABP6

96. (No1) (HMR_0388No1)
   4.6296e-05 prot_Q6PCB7 [extracellular] + pmet_HMR_0388 [extracellular] → 10,13,16,19-docosatetraenoic acid [cytosol]
   Genes: SLC27A1

97. HMR 0391 (HMR_0391)
   10,13,16,19-docosatetraenoic acid [cytosol] + ATP [cytosol] + H2O [cytosol] → 10,13,16,19-docosatetraenoic acid [extracellular] + ADP [cytosol] + H+ [cytosol] + Pi [cytosol]
   Genes: ABCA1

98. (No2) (HMR_0388No2)
   4.6296e-05 prot_Q01469 [extracellular] + pmet_HMR_0388 [extracellular] → 10,13,16,19-docosatetraenoic acid [cytosol]
   Genes: FABP5

99. (No3) (HMR_0388No3)
   4.6296e-05 prot_Q6P1M0 [extracellular] + pmet_HMR_0388 [extracellular] → 10,13,16,19-docosatetraenoic acid [cytosol]
   Genes: SLC27A4

100. (No4) (HMR_0388No4)
   4.6296e-05 prot_P51161 [extracellular] + pmet_HMR_0388 [extracellular] → 10,13,16,19-docosatetraenoic acid [cytosol]
   Genes: FABP6

101. (arm) (arm_HMR_0436)
   10,13,16-docosatriynoic acid → pmet_HMR_0436  (extracellular)
   Genes: SLC27A1 or FABP5 or SLC27A4 or FABP6

102. (No1) (HMR_0436No1)
   4.6296e-05 prot_Q6PCB7 [extracellular] + pmet_HMR_0436 [extracellular] → 10,13,16-docosatriynoic acid [cytosol]
   Genes: SLC27A1

103. HMR 0439 (HMR_0439)
   10,13,16-docosatriynoic acid [cytosol] + ATP [cytosol] + H2O [cytosol] → 10,13,16-docosatriynoic acid [extracellular] + ADP [cytosol] + H+ [cytosol] + Pi [cytosol]
   Genes: ABCA1

104. (No2) (HMR_0436No2)
   4.6296e-05 prot_Q01469 [extracellular] + pmet_HMR_0436 [extracellular] → 10,13,16-docosatriynoic acid [cytosol]
   Genes: FABP5

105. (No3) (HMR_0436No3)
   4.6296e-05 prot_Q6P1M0 [extracellular] + pmet_HMR_0436 [extracellular] → 10,13,16-docosatriynoic acid [cytosol]
   Genes: SLC27A4

106. (No4) (HMR_0436No4)
   4.6296e-05 prot_P51161 [extracellular] + pmet_HMR_0436 [extracellular] → 10,13,16-docosatriynoic acid [cytosol]
   Genes: FABP6

107. (arm) (arm_HMR_0392)
   12,15,18,21-tetracosatetraenoic acid → pmet_HMR_0392  (extracellular)
   Genes: SLC27A1 or FABP5 or SLC27A4 or FABP6

108. (No1) (HMR_0392No1)
   4.6296e-05 prot_Q6PCB7 [extracellular] + pmet_HMR_0392 [extracellular] → 12,15,18,21-tetracosatetraenoic acid [cytosol]
   Genes: SLC27A1

109. HMR 0395 (HMR_0395)
   12,15,18,21-tetracosatetraenoic acid [cytosol] + ATP [cytosol] + H2O [cytosol] → 12,15,18,21-tetracosatetraenoic acid [extracellular] + ADP [cytosol] + H+ [cytosol] + Pi [cytosol]
   Genes: ABCA1

110. (No2) (HMR_0392No2)
   4.6296e-05 prot_Q01469 [extracellular] + pmet_HMR_0392 [extracellular] → 12,15,18,21-tetracosatetraenoic acid [cytosol]
   Genes: FABP5

111. (No3) (HMR_0392No3)
   4.6296e-05 prot_Q6P1M0 [extracellular] + pmet_HMR_0392 [extracellular] → 12,15,18,21-tetracosatetraenoic acid [cytosol]
   Genes: SLC27A4

112. (No4) (HMR_0392No4)
   4.6296e-05 prot_P51161 [extracellular] + pmet_HMR_0392 [extracellular] → 12,15,18,21-tetracosatetraenoic acid [cytosol]
   Genes: FABP6

113. (arm) (arm_HMR_0384)
   13,16,19-docosatrienoic acid → pmet_HMR_0384  (extracellular)
   Genes: SLC27A1 or FABP5 or SLC27A4 or FABP6

114. (No1) (HMR_0384No1)
   4.6296e-05 prot_Q6PCB7 [extracellular] + pmet_HMR_0384 [extracellular] → 13,16,19-docosatrienoic acid [cytosol]
   Genes: SLC27A1

115. HMR 0387 (HMR_0387)
   13,16,19-docosatrienoic acid [cytosol] + ATP [cytosol] + H2O [cytosol] → 13,16,19-docosatrienoic acid [extracellular] + ADP [cytosol] + H+ [cytosol] + Pi [cytosol]
   Genes: ABCA1

116. (No2) (HMR_0384No2)
   4.6296e-05 prot_Q01469 [extracellular] + pmet_HMR_0384 [extracellular] → 13,16,19-docosatrienoic acid [cytosol]
   Genes: FABP5

117. (No3) (HMR_0384No3)
   4.6296e-05 prot_Q6P1M0 [extracellular] + pmet_HMR_0384 [extracellular] → 13,16,19-docosatrienoic acid [cytosol]
   Genes: SLC27A4

118. (No4) (HMR_0384No4)
   4.6296e-05 prot_P51161 [extracellular] + pmet_HMR_0384 [extracellular] → 13,16,19-docosatrienoic acid [cytosol]
   Genes: FABP6

119. (arm) (arm_HMR_0232)
   7-palmitoleic acid → pmet_HMR_0232  (extracellular)
   Genes: SLC27A1 or FABP5 or SLC27A4 or FABP6

120. (No1) (HMR_0232No1)
   4.6296e-05 prot_Q6PCB7 [extracellular] + pmet_HMR_0232 [extracellular] → 7-palmitoleic acid [cytosol]
   Genes: SLC27A1

121. HMR 0235 (HMR_0235)
   7-palmitoleic acid [cytosol] + ATP [cytosol] + H2O [cytosol] → 7-palmitoleic acid [extracellular] + ADP [cytosol] + H+ [cytosol] + Pi [cytosol]
   Genes: ABCA1

122. (No2) (HMR_0232No2)
   4.6296e-05 prot_Q01469 [extracellular] + pmet_HMR_0232 [extracellular] → 7-palmitoleic acid [cytosol]
   Genes: FABP5

123. (No3) (HMR_0232No3)
   4.6296e-05 prot_Q6P1M0 [extracellular] + pmet_HMR_0232 [extracellular] → 7-palmitoleic acid [cytosol]
   Genes: SLC27A4

124. (No4) (HMR_0232No4)
   4.6296e-05 prot_P51161 [extracellular] + pmet_HMR_0232 [extracellular] → 7-palmitoleic acid [cytosol]
   Genes: FABP6

125. (arm) (arm_HMR_0300)
   8,11-eicosadienoic acid → pmet_HMR_0300  (extracellular)
   Genes: SLC27A1 or FABP5 or SLC27A4 or FABP6

126. (No1) (HMR_0300No1)
   4.6296e-05 prot_Q6PCB7 [extracellular] + pmet_HMR_0300 [extracellular] → 8,11-eicosadienoic acid [cytosol]
   Genes: SLC27A1

127. HMR 0303 (HMR_0303)
   8,11-eicosadienoic acid [cytosol] + ATP [cytosol] + H2O [cytosol] → 8,11-eicosadienoic acid [extracellular] + ADP [cytosol] + H+ [cytosol] + Pi [cytosol]
   Genes: ABCA1

128. (No2) (HMR_0300No2)
   4.6296e-05 prot_Q01469 [extracellular] + pmet_HMR_0300 [extracellular] → 8,11-eicosadienoic acid [cytosol]
   Genes: FABP5

129. (No3) (HMR_0300No3)
   4.6296e-05 prot_Q6P1M0 [extracellular] + pmet_HMR_0300 [extracellular] → 8,11-eicosadienoic acid [cytosol]
   Genes: SLC27A4

130. (No4) (HMR_0300No4)
   4.6296e-05 prot_P51161 [extracellular] + pmet_HMR_0300 [extracellular] → 8,11-eicosadienoic acid [cytosol]
   Genes: FABP6

131. (arm) (arm_HMR_0296)
   9-eicosenoic acid → pmet_HMR_0296  (extracellular)
   Genes: SLC27A1 or FABP5 or SLC27A4 or FABP6

132. (No1) (HMR_0296No1)
   4.6296e-05 prot_Q6PCB7 [extracellular] + pmet_HMR_0296 [extracellular] → 9-eicosenoic acid [cytosol]
   Genes: SLC27A1

133. HMR 0299 (HMR_0299)
   9-eicosenoic acid [cytosol] + ATP [cytosol] + H2O [cytosol] → 9-eicosenoic acid [extracellular] + ADP [cytosol] + H+ [cytosol] + Pi [cytosol]
   Genes: ABCA1

134. (No2) (HMR_0296No2)
   4.6296e-05 prot_Q01469 [extracellular] + pmet_HMR_0296 [extracellular] → 9-eicosenoic acid [cytosol]
   Genes: FABP5

135. (No3) (HMR_0296No3)
   4.6296e-05 prot_Q6P1M0 [extracellular] + pmet_HMR_0296 [extracellular] → 9-eicosenoic acid [cytosol]
   Genes: SLC27A4

136. (No4) (HMR_0296No4)
   4.6296e-05 prot_P51161 [extracellular] + pmet_HMR_0296 [extracellular] → 9-eicosenoic acid [cytosol]
   Genes: FABP6

137. (arm) (arm_HMR_0244)
   9-heptadecylenic acid → pmet_HMR_0244  (extracellular)
   Genes: SLC27A1 or FABP5 or SLC27A4 or FABP6

138. (No1) (HMR_0244No1)
   4.6296e-05 prot_Q6PCB7 [extracellular] + pmet_HMR_0244 [extracellular] → 9-heptadecylenic acid [cytosol]
   Genes: SLC27A1

139. HMR 0247 (HMR_0247)
   9-heptadecylenic acid [cytosol] + ATP [cytosol] + H2O [cytosol] → 9-heptadecylenic acid [extracellular] + ADP [cytosol] + H+ [cytosol] + Pi [cytosol]
   Genes: ABCA1

140. (No2) (HMR_0244No2)
   4.6296e-05 prot_Q01469 [extracellular] + pmet_HMR_0244 [extracellular] → 9-heptadecylenic acid [cytosol]
   Genes: FABP5

141. (No3) (HMR_0244No3)
   4.6296e-05 prot_Q6P1M0 [extracellular] + pmet_HMR_0244 [extracellular] → 9-heptadecylenic acid [cytosol]
   Genes: SLC27A4

142. (No4) (HMR_0244No4)
   4.6296e-05 prot_P51161 [extracellular] + pmet_HMR_0244 [extracellular] → 9-heptadecylenic acid [cytosol]
   Genes: FABP6

143. (arm) (arm_HMR_0412)
   adrenic acid → pmet_HMR_0412  (extracellular)
   Genes: SLC27A1 or FABP5 or SLC27A4 or FABP6

144. (No1) (HMR_0412No1)
   4.6296e-05 prot_Q6PCB7 [extracellular] + pmet_HMR_0412 [extracellular] → adrenic acid [cytosol]
   Genes: SLC27A1

145. HMR 0415 (HMR_0415)
   adrenic acid [cytosol] + ATP [cytosol] + H2O [cytosol] → ADP [cytosol] + adrenic acid [extracellular] + H+ [cytosol] + Pi [cytosol]
   Genes: ABCA1

146. (arm) (arm_HMR_8944)
   adrenic acid + Na+ → pmet_HMR_8944  (extracellular)
   Genes: SLC27A1 or SLC27A4

147. (No1) (HMR_8944No1)
   4.6296e-05 prot_Q6PCB7 [extracellular] + pmet_HMR_8944 [extracellular] → adrenic acid [cytosol] + Na+ [cytosol]
   Genes: SLC27A1

148. (No2) (HMR_8944No2)
   4.6296e-05 prot_Q6P1M0 [extracellular] + pmet_HMR_8944 [extracellular] → adrenic acid [cytosol] + Na+ [cytosol]
   Genes: SLC27A4

149. (No2) (HMR_0412No2)
   4.6296e-05 prot_Q01469 [extracellular] + pmet_HMR_0412 [extracellular] → adrenic acid [cytosol]
   Genes: FABP5

150. (No3) (HMR_0412No3)
   4.6296e-05 prot_Q6P1M0 [extracellular] + pmet_HMR_0412 [extracellular] → adrenic acid [cytosol]
   Genes: SLC27A4

151. (No4) (HMR_0412No4)
   4.6296e-05 prot_P51161 [extracellular] + pmet_HMR_0412 [extracellular] → adrenic acid [cytosol]
   Genes: FABP6

152. (arm) (arm_HMR_0408)
   arachidonate → pmet_HMR_0408  (extracellular)
   Genes: SLC27A1 or FABP5 or SLC27A4 or FABP6

153. (No1) (HMR_0408No1)
   4.6296e-05 prot_Q6PCB7 [extracellular] + pmet_HMR_0408 [extracellular] → arachidonate [cytosol]
   Genes: SLC27A1

154. HMR_0411
   arachidonate [cytosol] + ATP [cytosol] + H2O [cytosol] → ADP [cytosol] + arachidonate [extracellular] + H+ [cytosol] + Pi [cytosol]
   Genes: ABCA1

155. (arm) (arm_HMR_8943)
   arachidonate + Na+ → pmet_HMR_8943  (extracellular)
   Genes: SLC27A1 or SLC27A4

156. (No1) (HMR_8943No1)
   4.6296e-05 prot_Q6PCB7 [extracellular] + pmet_HMR_8943 [extracellular] → arachidonate [cytosol] + Na+ [cytosol]
   Genes: SLC27A1

157. ATP-Binding Cassette (ABC) Tcdb:3.A.1.203.3 (r2497)
   arachidonate [cytosol] + ATP [cytosol] + H2O [cytosol] → ADP [cytosol] + arachidonate [peroxisome] + H+ [cytosol] + Pi [cytosol]
   Genes: ABCD1

158. (No2) (HMR_8943No2)
   4.6296e-05 prot_Q6P1M0 [extracellular] + pmet_HMR_8943 [extracellular] → arachidonate [cytosol] + Na+ [cytosol]
   Genes: SLC27A4

159. Arachidonate (N-C18:1) Transport by FATP (arm) (arm_ARACHDFATPtc)
   arachidonate [extracellular] + ATP [cytosol] + CoA [cytosol] → pmet_ARACHDFATPtc [extracellular]
   Genes: SLC27A1 or SLC27A4

160. Arachidonate (N-C18:1) Transport by FATP (No1) (ARACHDFATPtcNo1)
   4.6296e-05 prot_Q6PCB7 [extracellular] + pmet_ARACHDFATPtc [extracellular] → AMP [cytosol] + arachidonyl-CoA [cytosol] + PPi [cytosol]
   Genes: SLC27A1

161. (arm) (arm_HMR_3014)
   arachidonyl-CoA + ATP + H2O → pmet_HMR_3014  (cytosol)
   Genes: IDH3G or ABCD1 or SLC6A8 or DUSP9 or SSR4 or BCAP31 or PLXNB3 or L1CAM

162. (No1) (HMR_3014No1)
   1.0767e-06 prot_P51553 [extracellular] + pmet_HMR_3014 [cytosol] → ADP [cytosol] + arachidonyl-CoA [peroxisome] + H+ [cytosol] + Pi [cytosol]
   Genes: IDH3G

163. (No2) (HMR_3014No2)
   1.0767e-06 prot_P33897 [extracellular] + pmet_HMR_3014 [cytosol] → ADP [cytosol] + arachidonyl-CoA [peroxisome] + H+ [cytosol] + Pi [cytosol]
   Genes: ABCD1

164. (No3) (HMR_3014No3)
   1.0767e-06 prot_P48029 [extracellular] + pmet_HMR_3014 [cytosol] → ADP [cytosol] + arachidonyl-CoA [peroxisome] + H+ [cytosol] + Pi [cytosol]
   Genes: SLC6A8

165. (No4) (HMR_3014No4)
   1.0767e-06 prot_Q99956 [extracellular] + pmet_HMR_3014 [cytosol] → ADP [cytosol] + arachidonyl-CoA [peroxisome] + H+ [cytosol] + Pi [cytosol]
   Genes: DUSP9

166. (No5) (HMR_3014No5)
   1.0767e-06 prot_P51571 [extracellular] + pmet_HMR_3014 [cytosol] → ADP [cytosol] + arachidonyl-CoA [peroxisome] + H+ [cytosol] + Pi [cytosol]
   Genes: SSR4

167. (No6) (HMR_3014No6)
   1.0767e-06 prot_P51572 [extracellular] + pmet_HMR_3014 [cytosol] → ADP [cytosol] + arachidonyl-CoA [peroxisome] + H+ [cytosol] + Pi [cytosol]
   Genes: BCAP31

168. (No7) (HMR_3014No7)
   1.0767e-06 prot_Q9ULL4 [extracellular] + pmet_HMR_3014 [cytosol] → ADP [cytosol] + arachidonyl-CoA [peroxisome] + H+ [cytosol] + Pi [cytosol]
   Genes: PLXNB3

169. (No8) (HMR_3014No8)
   1.0767e-06 prot_P32004 [extracellular] + pmet_HMR_3014 [cytosol] → ADP [cytosol] + arachidonyl-CoA [peroxisome] + H+ [cytosol] + Pi [cytosol]
   Genes: L1CAM

170. Arachidonate (N-C18:1) Transport by FATP (No2) (ARACHDFATPtcNo2)
   4.6296e-05 prot_Q6P1M0 [extracellular] + pmet_ARACHDFATPtc [extracellular] → AMP [cytosol] + arachidonyl-CoA [cytosol] + PPi [cytosol]
   Genes: SLC27A4

171. (No2) (HMR_0408No2)
   4.6296e-05 prot_Q01469 [extracellular] + pmet_HMR_0408 [extracellular] → arachidonate [cytosol]
   Genes: FABP5

172. (No3) (HMR_0408No3)
   4.6296e-05 prot_Q6P1M0 [extracellular] + pmet_HMR_0408 [extracellular] → arachidonate [cytosol]
   Genes: SLC27A4

173. (No4) (HMR_0408No4)
   4.6296e-05 prot_P51161 [extracellular] + pmet_HMR_0408 [extracellular] → arachidonate [cytosol]
   Genes: FABP6

174. (arm) (arm_HMR_0312)
   behenic acid → pmet_HMR_0312  (extracellular)
   Genes: SLC27A1 or FABP5 or SLC27A4 or FABP6

175. (No1) (HMR_0312No1)
   4.6296e-05 prot_Q6PCB7 [extracellular] + pmet_HMR_0312 [extracellular] → behenic acid [cytosol]
   Genes: SLC27A1

176. HMR 0317 (HMR_0317)
   ATP [cytosol] + behenic acid [cytosol] + H2O [cytosol] → ADP [cytosol] + behenic acid [extracellular] + H+ [cytosol] + Pi [cytosol]
   Genes: ABCA1

177. (No2) (HMR_0312No2)
   4.6296e-05 prot_Q01469 [extracellular] + pmet_HMR_0312 [extracellular] → behenic acid [cytosol]
   Genes: FABP5

178. (No3) (HMR_0312No3)
   4.6296e-05 prot_Q6P1M0 [extracellular] + pmet_HMR_0312 [extracellular] → behenic acid [cytosol]
   Genes: SLC27A4

179. (No4) (HMR_0312No4)
   4.6296e-05 prot_P51161 [extracellular] + pmet_HMR_0312 [extracellular] → behenic acid [cytosol]
   Genes: FABP6

180. (arm) (arm_HMR_0340)
   cerotic acid → pmet_HMR_0340  (extracellular)
   Genes: SLC27A1 or FABP5 or SLC27A4 or FABP6

181. (No1) (HMR_0340No1)
   4.6296e-05 prot_Q6PCB7 [extracellular] + pmet_HMR_0340 [extracellular] → cerotic acid [cytosol]
   Genes: SLC27A1

182. HMR 0343 (HMR_0343)
   ATP [cytosol] + cerotic acid [cytosol] + H2O [cytosol] → ADP [cytosol] + cerotic acid [extracellular] + H+ [cytosol] + Pi [cytosol]
   Genes: ABCA1

183. (No2) (HMR_0340No2)
   4.6296e-05 prot_Q01469 [extracellular] + pmet_HMR_0340 [extracellular] → cerotic acid [cytosol]
   Genes: FABP5

184. (No3) (HMR_0340No3)
   4.6296e-05 prot_Q6P1M0 [extracellular] + pmet_HMR_0340 [extracellular] → cerotic acid [cytosol]
   Genes: SLC27A4

185. (No4) (HMR_0340No4)
   4.6296e-05 prot_P51161 [extracellular] + pmet_HMR_0340 [extracellular] → cerotic acid [cytosol]
   Genes: FABP6

186. (arm) (arm_HMR_0322)
   cis-cetoleic acid → pmet_HMR_0322  (extracellular)
   Genes: SLC27A1 or FABP5 or SLC27A4 or FABP6

187. (No1) (HMR_0322No1)
   4.6296e-05 prot_Q6PCB7 [extracellular] + pmet_HMR_0322 [extracellular] → cis-cetoleic acid [cytosol]
   Genes: SLC27A1

188. HMR 0325 (HMR_0325)
   ATP [cytosol] + cis-cetoleic acid [cytosol] + H2O [cytosol] → ADP [cytosol] + cis-cetoleic acid [extracellular] + H+ [cytosol] + Pi [cytosol]
   Genes: ABCA1

189. (No2) (HMR_0322No2)
   4.6296e-05 prot_Q01469 [extracellular] + pmet_HMR_0322 [extracellular] → cis-cetoleic acid [cytosol]
   Genes: FABP5

190. (No3) (HMR_0322No3)
   4.6296e-05 prot_Q6P1M0 [extracellular] + pmet_HMR_0322 [extracellular] → cis-cetoleic acid [cytosol]
   Genes: SLC27A4

191. (No4) (HMR_0322No4)
   4.6296e-05 prot_P51161 [extracellular] + pmet_HMR_0322 [extracellular] → cis-cetoleic acid [cytosol]
   Genes: FABP6

192. (arm) (arm_HMR_0318)
   cis-erucic acid → pmet_HMR_0318  (extracellular)
   Genes: SLC27A1 or FABP5 or SLC27A4 or FABP6

193. (No1) (HMR_0318No1)
   4.6296e-05 prot_Q6PCB7 [extracellular] + pmet_HMR_0318 [extracellular] → cis-erucic acid [cytosol]
   Genes: SLC27A1

194. HMR 0321 (HMR_0321)
   ATP [cytosol] + cis-erucic acid [cytosol] + H2O [cytosol] → ADP [cytosol] + cis-erucic acid [extracellular] + H+ [cytosol] + Pi [cytosol]
   Genes: ABCA1

195. (No2) (HMR_0318No2)
   4.6296e-05 prot_Q01469 [extracellular] + pmet_HMR_0318 [extracellular] → cis-erucic acid [cytosol]
   Genes: FABP5

196. (No3) (HMR_0318No3)
   4.6296e-05 prot_Q6P1M0 [extracellular] + pmet_HMR_0318 [extracellular] → cis-erucic acid [cytosol]
   Genes: SLC27A4

197. (No4) (HMR_0318No4)
   4.6296e-05 prot_P51161 [extracellular] + pmet_HMR_0318 [extracellular] → cis-erucic acid [cytosol]
   Genes: FABP6

198. (arm) (arm_HMR_0292)
   cis-gondoic acid → pmet_HMR_0292  (extracellular)
   Genes: SLC27A1 or FABP5 or SLC27A4 or FABP6

199. (No1) (HMR_0292No1)
   4.6296e-05 prot_Q6PCB7 [extracellular] + pmet_HMR_0292 [extracellular] → cis-gondoic acid [cytosol]
   Genes: SLC27A1

200. HMR_0295
   ATP [cytosol] + cis-gondoic acid [cytosol] + H2O [cytosol] → ADP [cytosol] + cis-gondoic acid [extracellular] + H+ [cytosol] + Pi [cytosol]
   Genes: ABCA1

201. Transport of 11-Cis-Eicosenoate, Active (arm) (arm_CE2510ABCt)
   ATP [cytosol] + cis-gondoic acid [extracellular] + H2O [cytosol] → pmet_CE2510ABCt [cytosol]
   Genes: SLC27A1 or SLC27A4

202. Transport of 11-Cis-Eicosenoate, Active (No1) (CE2510ABCtNo1)
   4.6296e-05 prot_Q6PCB7 [extracellular] + pmet_CE2510ABCt [cytosol] → ADP [cytosol] + cis-gondoic acid [cytosol] + H+ [cytosol] + Pi [cytosol]
   Genes: SLC27A1

203. Transport of 11-Cis-Eicosenoate, Active (No2) (CE2510ABCtNo2)
   4.6296e-05 prot_Q6P1M0 [extracellular] + pmet_CE2510ABCt [cytosol] → ADP [cytosol] + cis-gondoic acid [cytosol] + H+ [cytosol] + Pi [cytosol]
   Genes: SLC27A4

204. (No2) (HMR_0292No2)
   4.6296e-05 prot_Q01469 [extracellular] + pmet_HMR_0292 [extracellular] → cis-gondoic acid [cytosol]
   Genes: FABP5

205. (No3) (HMR_0292No3)
   4.6296e-05 prot_Q6P1M0 [extracellular] + pmet_HMR_0292 [extracellular] → cis-gondoic acid [cytosol]
   Genes: SLC27A4

206. (No4) (HMR_0292No4)
   4.6296e-05 prot_P51161 [extracellular] + pmet_HMR_0292 [extracellular] → cis-gondoic acid [cytosol]
   Genes: FABP6

207. (arm) (arm_HMR_0258)
   cis-vaccenic acid → pmet_HMR_0258  (extracellular)
   Genes: SLC27A1 or FABP5 or SLC27A4 or FABP6

208. (No1) (HMR_0258No1)
   4.6296e-05 prot_Q6PCB7 [extracellular] + pmet_HMR_0258 [extracellular] → cis-vaccenic acid [cytosol]
   Genes: SLC27A1

209. HMR 0261 (HMR_0261)
   ATP [cytosol] + cis-vaccenic acid [cytosol] + H2O [cytosol] → ADP [cytosol] + cis-vaccenic acid [extracellular] + H+ [cytosol] + Pi [cytosol]
   Genes: ABCA1

210. (No2) (HMR_0258No2)
   4.6296e-05 prot_Q01469 [extracellular] + pmet_HMR_0258 [extracellular] → cis-vaccenic acid [cytosol]
   Genes: FABP5

211. (No3) (HMR_0258No3)
   4.6296e-05 prot_Q6P1M0 [extracellular] + pmet_HMR_0258 [extracellular] → cis-vaccenic acid [cytosol]
   Genes: SLC27A4

212. (No4) (HMR_0258No4)
   4.6296e-05 prot_P51161 [extracellular] + pmet_HMR_0258 [extracellular] → cis-vaccenic acid [cytosol]
   Genes: FABP6

213. (arm) (arm_HMR_0376)
   DHA → pmet_HMR_0376  (extracellular)
   Genes: SLC27A1 or FABP5 or SLC27A4 or FABP6

214. (No1) (HMR_0376No1)
   4.6296e-05 prot_Q6PCB7 [extracellular] + pmet_HMR_0376 [extracellular] → DHA [cytosol]
   Genes: SLC27A1

215. HMR_0379
   ATP [cytosol] + DHA [cytosol] + H2O [cytosol] → ADP [cytosol] + DHA [extracellular] + H+ [cytosol] + Pi [cytosol]
   Genes: ABCA1

216. (arm) (arm_HMR_8945)
   DHA + Na+ → pmet_HMR_8945  (extracellular)
   Genes: SLC27A1 or SLC27A4

217. (No1) (HMR_8945No1)
   4.6296e-05 prot_Q6PCB7 [extracellular] + pmet_HMR_8945 [extracellular] → DHA [cytosol] + Na+ [cytosol]
   Genes: SLC27A1

218. (No2) (HMR_8945No2)
   4.6296e-05 prot_Q6P1M0 [extracellular] + pmet_HMR_8945 [extracellular] → DHA [cytosol] + Na+ [cytosol]
   Genes: SLC27A4

219. (No2) (HMR_0376No2)
   4.6296e-05 prot_Q01469 [extracellular] + pmet_HMR_0376 [extracellular] → DHA [cytosol]
   Genes: FABP5

220. (No3) (HMR_0376No3)
   4.6296e-05 prot_Q6P1M0 [extracellular] + pmet_HMR_0376 [extracellular] → DHA [cytosol]
   Genes: SLC27A4

221. (No4) (HMR_0376No4)
   4.6296e-05 prot_P51161 [extracellular] + pmet_HMR_0376 [extracellular] → DHA [cytosol]
   Genes: FABP6

222. (arm) (arm_HMR_0404)
   dihomo-gamma-linolenate → pmet_HMR_0404  (extracellular)
   Genes: SLC27A1 or FABP5 or SLC27A4 or FABP6

223. (No1) (HMR_0404No1)
   4.6296e-05 prot_Q6PCB7 [extracellular] + pmet_HMR_0404 [extracellular] → dihomo-gamma-linolenate [cytosol]
   Genes: SLC27A1

224. HMR_0407
   ATP [cytosol] + dihomo-gamma-linolenate [cytosol] + H2O [cytosol] → ADP [cytosol] + dihomo-gamma-linolenate [extracellular] + H+ [cytosol] + Pi [cytosol]
   Genes: ABCA1

225. (No2) (HMR_0404No2)
   4.6296e-05 prot_Q01469 [extracellular] + pmet_HMR_0404 [extracellular] → dihomo-gamma-linolenate [cytosol]
   Genes: FABP5

226. (No3) (HMR_0404No3)
   4.6296e-05 prot_Q6P1M0 [extracellular] + pmet_HMR_0404 [extracellular] → dihomo-gamma-linolenate [cytosol]
   Genes: SLC27A4

227. (No4) (HMR_0404No4)
   4.6296e-05 prot_P51161 [extracellular] + pmet_HMR_0404 [extracellular] → dihomo-gamma-linolenate [cytosol]
   Genes: FABP6